Cardiolipin Biosynthesis CL(18:2(9Z,12Z)/20:5(5Z,8Z,11Z,14Z,17Z)/20:3(11Z,14Z,17Z)/18:0) (SMP0658478)

Organism: Rattus norvegicus
Category: Metabolite Pathway / Metabolic

Summary
Cardiolipin (CL) is an important component of the inner mitochondrial membrane where it constitutes about 20% of the total lipid composition. It is essential for the optimal function of numerous enzymes that are involved in mitochondrial energy metabolism (Wikipedia). Cardiolipin biosynthesis occurs mainly in the mitochondria, but there also exists an alternative synthesis route for CDP-diacylglycerol that takes place in the endoplasmic reticulum. This second route may supplement this pathway. All membrane-localized enzymes are coloured dark green in the image. First, dihydroxyacetone phosphate (or glycerone phosphate) from glycolysis is used by the cytosolic enzyme glycerol-3-phosphate dehydrogenase [NAD(+)] to synthesize sn-glycerol 3-phosphate. Second, the mitochondrial outer membrane enzyme glycerol-3-phosphate acyltransferase esterifies an acyl-group to the sn-1 position of sn-glycerol 3-phosphate to form 1-acyl-sn-glycerol 3-phosphate (lysophosphatidic acid or LPA). Third, the enzyme 1-acyl-sn-glycerol-3-phosphate acyltransferase converts LPA into phosphatidic acid (PA or 1,2-diacyl-sn-glycerol 3-phosphate) by esterifying an acyl-group to the sn-2 position of the glycerol backbone. PA is then transferred to the inner mitochondrial membrane to continue cardiolipin synthesis. Fourth, magnesium-dependent phosphatidate cytidylyltransferase catalyzes the conversion of PA into CDP-diacylglycerol. Fifth, CDP-diacylglycerol--glycerol-3-phosphate 3-phosphatidyltransferase synthesizes phosphatidylglycerophosphate (PGP). Sixth, phosphatidylglycerophosphatase and protein-tyrosine phosphatase dephosphorylates PGP to form phosphatidylglycerol (PG). Last, cardiolipin synthase catalyzes the synthesis of cardiolipin by transferring a phosphatidyl group from a second CDP-diacylglycerol to PG. It requires a divalent metal cation cofactor.

References
PMID 15057822, PMID 22673903, PMID 15489334, PMID 15632090